# Fatty acid biosynthesis - Klebsiella variicola KP5-1
KEGG pathway kpk00061
Organism: Klebsiella variicola KP5-1 (Prokaryotes > Bacteria > Enterobacteria > Klebsiella)
Genes are placed on KEGG's reference pathway by orthology. The organism may not use every step.
Class: Metabolism > Lipid metabolism

## Fatty acid biosynthesis, elongation (module M00083, complete in this genome)
(1) Acetyl-[acyl-carrier protein] + Malonyl-[acyl-carrier protein] => Acetoacetyl-[acp]. Acetyl-[acyl-carrier protein] + Malonyl-[acyl-carrier protein] <=> Acetoacetyl-[acp] + CO2 + Acyl-carrier protein (R04355, EC 2.3.1.179, 2.3.1.41). Catalysed by 3-oxoacyl-[acyl-carrier-protein] synthase I: A593_03450; 3-oxoacyl-[acyl-carrier-protein] synthase II: A593_19965, A593_23680.
(2) Acetoacetyl-[acp] <=> (3R)-3-Hydroxybutanoyl-[acyl-carrier protein]. (3R)-3-Hydroxybutanoyl-[acyl-carrier protein] + NADP+ <=> Acetoacetyl-[acp] + NADPH + H+ (R04533, EC 1.1.1.100). Catalysed by 3-oxoacyl-[acyl-carrier protein] reductase: A593_01840, A593_01845, fabG (A593_19955), A593_20530, A593_17560.
(3) (3R)-3-Hydroxybutanoyl-[acyl-carrier protein] <=> But-2-enoyl-[acyl-carrier protein]. (3R)-3-Hydroxybutanoyl-[acyl-carrier protein] <=> But-2-enoyl-[acyl-carrier protein] + H2O (R04428, EC 4.2.1.59). Catalysed by 3-hydroxyacyl-[acyl-carrier protein] dehydratase / trans-2-decenoyl-[acyl-carrier protein] isomerase: A593_19390; 3-hydroxyacyl-[acyl-carrier-protein] dehydratase: A593_15380.
(4) But-2-enoyl-[acyl-carrier protein] <=> Butyryl-[acp]. Butyryl-[acp] + NAD+ <=> But-2-enoyl-[acyl-carrier protein] + NADH + H+ (R04429, EC 1.3.1.9). Catalysed by enoyl-[acyl-carrier protein] reductase I: A593_21170. Alternatively: Butyryl-[acp] + NADP+ <=> But-2-enoyl-[acyl-carrier protein] + NADPH + H+ (R04430, EC 1.3.1.10). Catalysed by enoyl-[acyl-carrier protein] reductase I: A593_21170.
(5) Butyryl-[acp] + Malonyl-[acyl-carrier protein] => 3-Oxohexanoyl-[acp]. Butyryl-[acp] + Malonyl-[acyl-carrier protein] <=> 3-Oxohexanoyl-[acp] + CO2 + Acyl-carrier protein (R04952, EC 2.3.1.179, 2.3.1.41). Catalysed by 3-oxoacyl-[acyl-carrier-protein] synthase I: A593_03450; 3-oxoacyl-[acyl-carrier-protein] synthase II: A593_19965, A593_23680.
(6) 3-Oxohexanoyl-[acp] <=> (3R)-3-Hydroxyhexanoyl-[acyl-carrier protein]. (3R)-3-Hydroxyhexanoyl-[acyl-carrier protein] + NADP+ <=> 3-Oxohexanoyl-[acp] + NADPH + H+ (R04953, EC 1.1.1.100). Catalysed by 3-oxoacyl-[acyl-carrier protein] reductase: A593_01840, A593_01845, fabG, A593_20530, A593_17560.
(7) (3R)-3-Hydroxyhexanoyl-[acyl-carrier protein] <=> trans-Hex-2-enoyl-[acp]. (3R)-3-Hydroxyhexanoyl-[acyl-carrier protein] <=> trans-Hex-2-enoyl-[acp] + H2O (R04954, EC 4.2.1.59). Catalysed by 3-hydroxyacyl-[acyl-carrier protein] dehydratase / trans-2-decenoyl-[acyl-carrier protein] isomerase: A593_19390; 3-hydroxyacyl-[acyl-carrier-protein] dehydratase: A593_15380.
(8) trans-Hex-2-enoyl-[acp] <=> Hexanoyl-[acp]. Hexanoyl-[acp] + NAD+ <=> trans-Hex-2-enoyl-[acp] + NADH + H+ (R04955, EC 1.3.1.9). Catalysed by enoyl-[acyl-carrier protein] reductase I: A593_21170. Alternatively: Hexanoyl-[acp] + NADP+ <=> trans-Hex-2-enoyl-[acp] + NADPH + H+ (R04956, EC 1.3.1.10). Catalysed by enoyl-[acyl-carrier protein] reductase I: A593_21170.
(9) Hexanoyl-[acp] + Malonyl-[acyl-carrier protein] => 3-Oxooctanoyl-[acp]. Hexanoyl-[acp] + Malonyl-[acyl-carrier protein] <=> 3-Oxooctanoyl-[acp] + CO2 + Acyl-carrier protein (R04957, EC 2.3.1.179, 2.3.1.41). Catalysed by 3-oxoacyl-[acyl-carrier-protein] synthase I: A593_03450; 3-oxoacyl-[acyl-carrier-protein] synthase II: A593_19965, A593_23680.
(10) 3-Oxooctanoyl-[acp] <=> (3R)-3-Hydroxyoctanoyl-[acyl-carrier protein]. (3R)-3-Hydroxyoctanoyl-[acyl-carrier protein] + NADP+ <=> 3-Oxooctanoyl-[acp] + NADPH + H+ (R04536, EC 1.1.1.100). Catalysed by 3-oxoacyl-[acyl-carrier protein] reductase: A593_01840, A593_01845, fabG, A593_20530, A593_17560.
(11) (3R)-3-Hydroxyoctanoyl-[acyl-carrier protein] <=> trans-Oct-2-enoyl-[acp]. (3R)-3-Hydroxyoctanoyl-[acyl-carrier protein] <=> trans-Oct-2-enoyl-[acp] + H2O (R04537, EC 4.2.1.59). Catalysed by 3-hydroxyacyl-[acyl-carrier protein] dehydratase / trans-2-decenoyl-[acyl-carrier protein] isomerase: A593_19390; 3-hydroxyacyl-[acyl-carrier-protein] dehydratase: A593_15380.
(12) trans-Oct-2-enoyl-[acp] <=> Octanoyl-[acp]. Octanoyl-[acp] + NAD+ <=> trans-Oct-2-enoyl-[acp] + NADH + H+ (R04958, EC 1.3.1.9). Catalysed by enoyl-[acyl-carrier protein] reductase I: A593_21170. Alternatively: Octanoyl-[acp] + NADP+ <=> trans-Oct-2-enoyl-[acp] + NADPH + H+ (R04959, EC 1.3.1.10). Catalysed by enoyl-[acyl-carrier protein] reductase I: A593_21170.
(13) Octanoyl-[acp] + Malonyl-[acyl-carrier protein] => 3-Oxodecanoyl-[acp]. Octanoyl-[acp] + Malonyl-[acyl-carrier protein] <=> 3-Oxodecanoyl-[acp] + CO2 + Acyl-carrier protein (R04960, EC 2.3.1.179, 2.3.1.41). Catalysed by 3-oxoacyl-[acyl-carrier-protein] synthase I: A593_03450; 3-oxoacyl-[acyl-carrier-protein] synthase II: A593_19965, A593_23680.
(14) 3-Oxodecanoyl-[acp] <=> (3R)-3-Hydroxydecanoyl-[acyl-carrier protein]. (3R)-3-Hydroxydecanoyl-[acyl-carrier protein] + NADP+ <=> 3-Oxodecanoyl-[acp] + NADPH (R04534, EC 1.1.1.100). Catalysed by 3-oxoacyl-[acyl-carrier protein] reductase: A593_01840, A593_01845, fabG, A593_20530, A593_17560.
(15) (3R)-3-Hydroxydecanoyl-[acyl-carrier protein] <=> trans-Dec-2-enoyl-[acp]. (3R)-3-Hydroxydecanoyl-[acyl-carrier protein] <=> trans-Dec-2-enoyl-[acp] + H2O (R04535, EC 4.2.1.59). Catalysed by 3-hydroxyacyl-[acyl-carrier protein] dehydratase / trans-2-decenoyl-[acyl-carrier protein] isomerase: A593_19390; 3-hydroxyacyl-[acyl-carrier-protein] dehydratase: A593_15380.
(16) trans-Dec-2-enoyl-[acp] <=> Decanoyl-[acp]. Decanoyl-[acp] + NAD+ <=> trans-Dec-2-enoyl-[acp] + NADH + H+ (R04961, EC 1.3.1.9). Catalysed by enoyl-[acyl-carrier protein] reductase I: A593_21170. Alternatively: Decanoyl-[acp] + NADP+ <=> trans-Dec-2-enoyl-[acp] + NADPH + H+ (R04962, EC 1.3.1.10). Catalysed by enoyl-[acyl-carrier protein] reductase I: A593_21170.
(17) Decanoyl-[acp] + Malonyl-[acyl-carrier protein] => 3-Oxododecanoyl-[acp]. Decanoyl-[acp] + Malonyl-[acyl-carrier protein] <=> 3-Oxododecanoyl-[acp] + CO2 + Acyl-carrier protein (R04963, EC 2.3.1.179, 2.3.1.41). Catalysed by 3-oxoacyl-[acyl-carrier-protein] synthase I: A593_03450; 3-oxoacyl-[acyl-carrier-protein] synthase II: A593_19965, A593_23680.
(18) 3-Oxododecanoyl-[acp] <=> (3R)-3-Hydroxydodecanoyl-[acyl-carrier protein]. (3R)-3-Hydroxydodecanoyl-[acyl-carrier protein] + NADP+ <=> 3-Oxododecanoyl-[acp] + NADPH + H+ (R04964, EC 1.1.1.100). Catalysed by 3-oxoacyl-[acyl-carrier protein] reductase: A593_01840, A593_01845, fabG, A593_20530, A593_17560.
(19) (3R)-3-Hydroxydodecanoyl-[acyl-carrier protein] <=> trans-Dodec-2-enoyl-[acp]. (3R)-3-Hydroxydodecanoyl-[acyl-carrier protein] <=> trans-Dodec-2-enoyl-[acp] + H2O (R04965, EC 4.2.1.59). Catalysed by 3-hydroxyacyl-[acyl-carrier protein] dehydratase / trans-2-decenoyl-[acyl-carrier protein] isomerase: A593_19390; 3-hydroxyacyl-[acyl-carrier-protein] dehydratase: A593_15380.
(20) trans-Dodec-2-enoyl-[acp] <=> Dodecanoyl-[acyl-carrier protein]. Dodecanoyl-[acyl-carrier protein] + NAD+ <=> trans-Dodec-2-enoyl-[acp] + NADH + H+ (R04724, EC 1.3.1.9). Catalysed by enoyl-[acyl-carrier protein] reductase I: A593_21170. Alternatively: Dodecanoyl-[acyl-carrier protein] + NADP+ <=> trans-Dodec-2-enoyl-[acp] + NADPH + H+ (R04725, EC 1.3.1.10). Catalysed by enoyl-[acyl-carrier protein] reductase I: A593_21170.
(21) Dodecanoyl-[acyl-carrier protein] + Malonyl-[acyl-carrier protein] => 3-Oxotetradecanoyl-[acp]. Dodecanoyl-[acyl-carrier protein] + Malonyl-[acyl-carrier protein] <=> 3-Oxotetradecanoyl-[acp] + CO2 + Acyl-carrier protein (R04726, EC 2.3.1.179, 2.3.1.41). Catalysed by 3-oxoacyl-[acyl-carrier-protein] synthase I: A593_03450; 3-oxoacyl-[acyl-carrier-protein] synthase II: A593_19965, A593_23680.
(22) 3-Oxotetradecanoyl-[acp] <=> (3R)-3-Hydroxytetradecanoyl-[acyl-carrier protein]. (3R)-3-Hydroxytetradecanoyl-[acyl-carrier protein] + NADP+ <=> 3-Oxotetradecanoyl-[acp] + NADPH + H+ (R04566, EC 1.1.1.100). Catalysed by 3-oxoacyl-[acyl-carrier protein] reductase: A593_01840, A593_01845, fabG, A593_20530, A593_17560.
(23) (3R)-3-Hydroxytetradecanoyl-[acyl-carrier protein] <=> trans-Tetradec-2-enoyl-[acp]. (3R)-3-Hydroxytetradecanoyl-[acyl-carrier protein] <=> trans-Tetradec-2-enoyl-[acp] + H2O (R04568, EC 4.2.1.59). Catalysed by 3-hydroxyacyl-[acyl-carrier protein] dehydratase / trans-2-decenoyl-[acyl-carrier protein] isomerase: A593_19390; 3-hydroxyacyl-[acyl-carrier-protein] dehydratase: A593_15380.
(24) trans-Tetradec-2-enoyl-[acp] <=> Tetradecanoyl-[acp]. Tetradecanoyl-[acp] + NAD+ <=> trans-Tetradec-2-enoyl-[acp] + NADH + H+ (R04966, EC 1.3.1.9). Catalysed by enoyl-[acyl-carrier protein] reductase I: A593_21170. Alternatively: Tetradecanoyl-[acp] + NADP+ <=> trans-Tetradec-2-enoyl-[acp] + NADPH + H+ (R04967, EC 1.3.1.10). Catalysed by enoyl-[acyl-carrier protein] reductase I: A593_21170.
(25) Tetradecanoyl-[acp] + Malonyl-[acyl-carrier protein] => 3-Oxohexadecanoyl-[acp]. Tetradecanoyl-[acp] + Malonyl-[acyl-carrier protein] <=> 3-Oxohexadecanoyl-[acp] + CO2 + Acyl-carrier protein (R04968, EC 2.3.1.179, 2.3.1.41). Catalysed by 3-oxoacyl-[acyl-carrier-protein] synthase I: A593_03450; 3-oxoacyl-[acyl-carrier-protein] synthase II: A593_19965, A593_23680.
(26) 3-Oxohexadecanoyl-[acp] <=> (3R)-3-Hydroxypalmitoyl-[acyl-carrier protein]. (3R)-3-Hydroxypalmitoyl-[acyl-carrier protein] + NADP+ <=> 3-Oxohexadecanoyl-[acp] + NADPH + H+ (R04543, EC 1.1.1.100). Catalysed by 3-oxoacyl-[acyl-carrier protein] reductase: A593_01840, A593_01845, fabG, A593_20530, A593_17560.
(27) (3R)-3-Hydroxypalmitoyl-[acyl-carrier protein] <=> trans-Hexadec-2-enoyl-[acp]. (3R)-3-Hydroxypalmitoyl-[acyl-carrier protein] <=> trans-Hexadec-2-enoyl-[acp] + H2O (R04544, EC 4.2.1.59). Catalysed by 3-hydroxyacyl-[acyl-carrier protein] dehydratase / trans-2-decenoyl-[acyl-carrier protein] isomerase: A593_19390; 3-hydroxyacyl-[acyl-carrier-protein] dehydratase: A593_15380.
(28) trans-Hexadec-2-enoyl-[acp] <=> Hexadecanoyl-[acp]. Hexadecanoyl-[acp] + NAD+ <=> trans-Hexadec-2-enoyl-[acp] + NADH + H+ (R04969, EC 1.3.1.9). Catalysed by enoyl-[acyl-carrier protein] reductase I: A593_21170. Alternatively: Hexadecanoyl-[acp] + NADP+ <=> trans-Hexadec-2-enoyl-[acp] + NADPH + H+ (R04970, EC 1.3.1.10). Catalysed by enoyl-[acyl-carrier protein] reductase I: A593_21170.

## Fatty acid biosynthesis, initiation (module M00082, complete in this genome)
(1) Acetyl-CoA <=> Malonyl-CoA. ATP + Acetyl-CoA + HCO3- <=> ADP + Orthophosphate + Malonyl-CoA (R00742, EC 6.4.1.2). Catalysed by acetyl-CoA carboxylase, biotin carboxylase subunit: A593_08520; acetyl-CoA carboxylase carboxyl transferase subunit alpha: A593_15405; acetyl-CoA carboxylase carboxyl transferase subunit beta: A593_03390; acetyl-CoA carboxylase biotin carboxyl carrier protein: A593_08515.
(2) Malonyl-CoA => Malonyl-[acyl-carrier protein]. Malonyl-CoA + Acyl-carrier protein <=> CoA + Malonyl-[acyl-carrier protein] (R01626, EC 2.3.1.39). Catalysed by [acyl-carrier-protein] S-malonyltransferase: A593_19950.
(3) From the substrate of step 1: Acetyl-CoA => Acetyl-[acyl-carrier protein]. Reaction R01624. No gene is listed for this step.
(4) Acetyl-[acyl-carrier protein] + Malonyl-[acyl-carrier protein] => Acetoacetyl-[acp]. Reaction R04355 (A593_03450, A593_19965, A593_23680), as in step 1 of module M00083.
- Alternative to steps 3-4: Acetyl-CoA + Malonyl-[acyl-carrier protein] => Acetoacetyl-[acp]. Acetyl-CoA + Malonyl-[acyl-carrier protein] <=> Acetoacetyl-[acp] + CoA + CO2 (R10707, EC 2.3.1.180). Catalysed by 3-oxoacyl-[acyl-carrier-protein] synthase III: A593_19945.

## Further reactions
- Acyl-[acyl-carrier protein] + Malonyl-[acyl-carrier protein] => 3-Oxoacyl-[acyl-carrier protein]. Acyl-[acyl-carrier protein] + Malonyl-[acyl-carrier protein] <=> 3-Oxoacyl-[acyl-carrier protein] + CO2 + Acyl-carrier protein (R02768, EC 2.3.1.179, 2.3.1.41). Catalysed by 3-oxoacyl-[acyl-carrier-protein] synthase I: A593_03450; 3-oxoacyl-[acyl-carrier-protein] synthase II: A593_19965, A593_23680.
- 3-Oxoacyl-[acyl-carrier protein] <=> (3R)-3-Hydroxyacyl-[acyl-carrier protein]. (3R)-3-Hydroxyacyl-[acyl-carrier protein] + NADP+ <=> 3-Oxoacyl-[acyl-carrier protein] + NADPH + H+ (R02767, EC 1.1.1.100). Catalysed by 3-oxoacyl-[acyl-carrier protein] reductase: A593_01840, A593_01845, fabG, A593_20530, A593_17560.
- (3R)-3-Hydroxyacyl-[acyl-carrier protein] <=> trans-2,3-Dehydroacyl-[acyl-carrier protein]. (3R)-3-Hydroxyacyl-[acyl-carrier protein] <=> trans-2,3-Dehydroacyl-[acyl-carrier protein] + H2O (R10208, EC 4.2.1.59). Catalysed by 3-hydroxyacyl-[acyl-carrier protein] dehydratase / trans-2-decenoyl-[acyl-carrier protein] isomerase: A593_19390; 3-hydroxyacyl-[acyl-carrier-protein] dehydratase: A593_15380.
- trans-2,3-Dehydroacyl-[acyl-carrier protein] <=> Acyl-[acyl-carrier protein]. Acyl-[acyl-carrier protein] + NAD+ <=> trans-2,3-Dehydroacyl-[acyl-carrier protein] + NADH + H+ (R01403, EC 1.3.1.9). Catalysed by enoyl-[acyl-carrier protein] reductase I: A593_21170.
- trans-2,3-Dehydroacyl-[acyl-carrier protein] <=> Acyl-[acyl-carrier protein]. Acyl-[acyl-carrier protein] + NADP+ <=> trans-2,3-Dehydroacyl-[acyl-carrier protein] + NADPH + H+ (R01404, EC 1.3.1.10). Catalysed by enoyl-[acyl-carrier protein] reductase I: A593_21170.
- Hexadecanoyl-[acp] + Malonyl-[acyl-carrier protein] => 3-Oxostearoyl-[acp]. Hexadecanoyl-[acp] + Malonyl-[acyl-carrier protein] <=> 3-Oxostearoyl-[acp] + Acyl-carrier protein + CO2 (R07762, EC 2.3.1.179, 2.3.1.41). Catalysed by 3-oxoacyl-[acyl-carrier-protein] synthase I: A593_03450; 3-oxoacyl-[acyl-carrier-protein] synthase II: A593_19965, A593_23680.
- 3-Oxostearoyl-[acp] <=> (3R)-3-Hydroxyoctadecanoyl-[acyl-carrier protein]. 3-Oxostearoyl-[acp] + NADPH + H+ <=> (3R)-3-Hydroxyoctadecanoyl-[acyl-carrier protein] + NADP+ (R07763, EC 1.1.1.100). Catalysed by 3-oxoacyl-[acyl-carrier protein] reductase: A593_01840, A593_01845, fabG, A593_20530, A593_17560.
- (3R)-3-Hydroxyoctadecanoyl-[acyl-carrier protein] <=> (2E)-Octadecenoyl-[acp]. (3R)-3-Hydroxyoctadecanoyl-[acyl-carrier protein] <=> (2E)-Octadecenoyl-[acp] + H2O (R07764, EC 2.3.1.-, 4.2.1.-). Catalysed by 3-hydroxyacyl-[acyl-carrier-protein] dehydratase: A593_15380.
- (2E)-Octadecenoyl-[acp] <=> Octadecanoyl-[acyl-carrier protein]. (2E)-Octadecenoyl-[acp] + NADH + H+ <=> Octadecanoyl-[acyl-carrier protein] + NAD+ (R07765, EC 1.3.1.9). Catalysed by enoyl-[acyl-carrier protein] reductase I: A593_21170.
- trans-Dec-2-enoyl-[acp] <=> cis-Dec-3-enoyl-[acp] (R07639, EC 5.3.3.14). Catalysed by 3-hydroxyacyl-[acyl-carrier protein] dehydratase / trans-2-decenoyl-[acyl-carrier protein] isomerase: A593_19390.

## Other genes on the map
- A593_19960: acyl carrier protein [K02078]

## Modules complete in this genome
- Fatty acid biosynthesis, initiation (M00082)
- Fatty acid biosynthesis, elongation (M00083)
